89153.9 (emmamglass/ProbioticsAndWomensHealth): D-Alanine metabolism
Organism: [Clostridium] hylemonae
3 reactions and 4 genes.
The model file names no subsystems; reactions are grouped by the subsystem or pathway that their identifiers have in BiGG, VMH, KEGG or MetaCyc, so a group may be only a fragment of its pathway.
The model names genes by KEGG entries, such as csci:HDCHBGLK_02934. These are probably homologs, not this organism's own genes.

- L-Alanine <-> D-Alanine in the cytosol. ALAR (EC 5.1.1.1), encoded by csci:HDCHBGLK_02934 or rrs:RoseRS_2559.
- 2-Oxoglutarate + D-Alanine <-> Pyruvate + D-Glutamate in the cytosol. D-Alanine Aminotransferase (EC 2.6.1.21), encoded by lacy:A4V08_09160.
- ATP + 2 D-Alanine -> ADP + Phosphate + H+ + Ala-Ala in the cytosol. ALAALAr (EC 6.3.2.4), encoded by csci:HDCHBGLK_01424.

Genes: csci:HDCHBGLK_02934, rrs:RoseRS_2559, lacy:A4V08_09160, csci:HDCHBGLK_01424